Reactions with no subsystem in Thermus thermophilus (strain HB27 / ATCC BAA-163 / DSM 7039) (part 1 of 5)
Subsystem of Path2Models BMID000000140556, a genome-scale metabolic model of Thermus thermophilus (strain HB27 / ATCC BAA-163 / DSM 7039). It holds 682 reactions and 408 genes.

reaction | equation | compartment | EC | gene rule | PMID
MNXR14767_i: Cystathionine L-homocysteine-lyase (deaminating) | H2O + cystathionine <=> homocysteine zwitterion + NH4(+) + pyruvate | intracellular | 4.4.1.8 | TTC1256 | -
MNXR35946_i: Monocarboxylic acid amide amidohydrolase | H2O + monocarboxylic acid amide <=> H(+) + NH4(+) + fatty acid anion | intracellular | 3.5.1.4 | MetaCyc_GCAT_1466_MONOMER | -
MNXR59173_i: Carboxylic-ester hydrolase | H(+) + fatty acid anion + a primary alcohol <=> carboxylic ester + H2O | intracellular | 3.1.1.1 | MetaCyc_GCAT_1356_MONOMER | -
MNXR6741_i: Acyl phosphate phosphohydrolase | H(+) + fatty acid anion + phosphate <=> acyl monophosphate + H2O | intracellular | 3.6.1.7 | MetaCyc_GCAT_203_MONOMER | -
MNXR61872_i | H2O + an N-acylated aliphatic-L-amino acid <=> fatty acid anion + an aliphatic L-amino acid | intracellular | 3.5.1.14 | MetaCyc_GCAT_137_MONOMER | -
MNXR10704_i: Acyl-CoA hydrolase | H2O + acyl-CoA <=> H(+) + CoA + fatty acid anion | intracellular | 3.1.2.18, 3.1.2.19, 3.1.2.20 | MetaCyc_GCAT_1473_MONOMER | -
MNXR7114_i: aldehyde:NADP+ oxidoreductase | H2O + aldehyde + NADP(+) <=> 2 H(+) + NADPH + fatty acid anion | intracellular | 1.2.1.4, 1.2.1.5 | MetaCyc_GCAT_617_MONOMER | -
MNXR63220_i | H2O + fatty aldehyde + NAD(+) <=> H(+) + NADH(2-) + fatty acid anion | intracellular | 1.2.1.3 | MetaCyc_GCAT_525_MONOMER | -
MNXR59385_i: 1,2-Diacyl-sn-glycerol acylhydrolase | H2O + 1,2-diacyl-sn-glycerol <=> H(+) + 2-acylglycerol + fatty acid anion | intracellular | 3.1.1.-, 3.1.1.3 | - | -
MNXR63184_i | 2-acylglycerol <=> a monoacylglycerol | intracellular | - | - | -
MNXR15207_i: 2-Propyn-1-al:NAD+ oxidoreductase | H2O + prop-2-ynal + NAD(+) <=> 2 H(+) + NADH(2-) + propynoate | intracellular | 1.2.1.3 | TTC0513 | -
MNXR4132_i: pyruvate:NAD+ 2-oxidoreductase (CoA-acetylating) | CoA + pyruvate + NAD(+) <=> NADH(2-) + CO(2) + acetyl-CoA(4-) | intracellular | 1.2.1.-, 1.2.1.51, 1.2.4.1, 1.8.1.4, 2.3.1.12 | TTC0568 or TTC0569 or TTC1700 or TTC1753 or TTC1754 or TTC1801 or TTC1802 or MetaCyc_GCAT_1839_MONOMER | -
MNXR48676_i: Acetyl-CoA:carbon-dioxide ligase (ADP-forming) | acetyl-CoA(4-) + Carboxybiotin-carboxyl-carrier protein <=> malonyl-CoA(5-) + Holo-[carboxylase] | intracellular | 6.4.1.2 | TTC0758 or TTC0759 or TTC1408 or TTC1409 | -
MNXR48675_i: biotin-carboxyl-carrier-protein:carbon-dioxide ligase (ADP-forming) | ATP + bicarbonate + Holo-[carboxylase] <=> Carboxybiotin-carboxyl-carrier protein + ADP + phosphate | intracellular | 6.3.4.14 | TTC0758 or TTC0759 or TTC1408 or TTC1409 | -
MNXR22346_i | H2O + 3-[(3aS,4S,5R,7aS)-5-hydroxy-7a-methyl-1-oxo-octahydro-1H-inden-4-yl]-3-oxopropanoyl-CoA <=> H(+) + 3-[(3aS,4S,5R,7aS)-5-hydroxy-7a-methyl-1-oxo-octahydro-1H-indene-4-carboxylate + acetyl-CoA(4-) | intracellular | 3.1.2.- | - | -
MNXR35737_i: Acyl-CoA:beta-D-galactoside 6-acetyltransferase | CoA + 6-O-acetyl-beta-D-galactoside <=> acetyl-CoA(4-) + a beta-D-galactoside | intracellular | 2.3.1.18 | MetaCyc_GCAT_1915_MONOMER | -
MNXR61701_i | H2O + a beta-D-galactoside <=> beta-D-galactose + a non galactosylated galactose acceptor | intracellular | 3.2.1.23 | MetaCyc_GCAT_2253_MONOMER or MetaCyc_GCAT_2255_MONOMER | -
MNXR22118_i | 2 H2O + XLLG xyloglucan oligosaccharide <=> 2 beta-D-galactose + XXXG xyloglucan oligosaccharide | intracellular | 3.2.1.23 | MetaCyc_GCAT_2253_MONOMER or MetaCyc_GCAT_2255_MONOMER | -
MNXR22117_i | H2O + XLXG xyloglucan oligosaccharide <=> beta-D-galactose + XXXG xyloglucan oligosaccharide | intracellular | 3.2.1.23 | MetaCyc_GCAT_2253_MONOMER or MetaCyc_GCAT_2255_MONOMER | -
MNXR22116_i | H2O + XXLG xyloglucan oligosaccharide <=> beta-D-galactose + XXXG xyloglucan oligosaccharide | intracellular | 3.2.1.23 | MetaCyc_GCAT_2253_MONOMER or MetaCyc_GCAT_2255_MONOMER | -
MNXR61892_i | H2O + alpha-lactose <=> beta-D-glucose + beta-D-galactose | intracellular | 3.2.1.108, 3.2.1.23 | MetaCyc_GCAT_2253_MONOMER or MetaCyc_GCAT_2255_MONOMER | -
MNXR61961_i | beta-D-glucose + L-glutamine residue <=> an ubiquinol + D-glucono-1,5-lactone | intracellular | 1.1.5.2 | MetaCyc_GCAT_206_MONOMER | -
MNXR62045_i | 5 H(+) + NADH(2-) + L-glutamine residue <=> 4 H(+) + an ubiquinol + NAD(+) | intracellular | 1.6.5.3 | MetaCyc_GCAT_1950_MONOMER or MetaCyc_GCAT_1951_MONOMER or MetaCyc_GCAT_1952_MONOMER or MetaCyc_GCAT_1953_MONOMER or MetaCyc_GCAT_1954_MONOMER or MetaCyc_GCAT_1955_MONOMER or MetaCyc_GCAT_1956_MONOMER or MetaCyc_GCAT_1957_MONOMER or MetaCyc_GCAT_1958_MONOMER or MetaCyc_GCAT_1959_MONOMER or MetaCyc_GCAT_1960_MONOMER or MetaCyc_GCAT_1961_MONOMER or MetaCyc_GCAT_1962_MONOMER or MetaCyc_GCAT_1963_MONOMER | -
MNXR61449_i | 2 a reduced c-type cytochrome + L-glutamine residue <=> an ubiquinol + 2 ferricytochrome c | intracellular | 1.10.2.2 | - | -
MNXR64189_i | succinate(2-) + L-glutamine residue <=> an ubiquinol + fumarate(2-) | intracellular | 1.3.5.1 | MetaCyc_GCAT_1104_MONOMER | -
MNXR63948_i | (S)-dihydroorotate + L-glutamine residue <=> an ubiquinol + orotate | intracellular | 1.3.5.2, 1.3.99.11 | MetaCyc_GCAT_434_MONOMER or MetaCyc_GCAT_629_MONOMER | -
MNXR56677_i: succinate:acceptor oxidoreductase | AH2 + fumarate(2-) <=> succinate(2-) + an oxidized electron acceptor | intracellular | 1.3.99.1 | TTC1089 or TTC1090 or TTC1091 or TTC1092 or MetaCyc_GCAT_1101_MONOMER or MetaCyc_GCAT_1102_MONOMER | -
MNXR56711_i: AMP,sulfite:acceptor oxidoreductase (adenosine-5'-phosphosulfate-forming) | 2 H(+) + AMP + HSO(3)(-) + an oxidized electron acceptor <=> AH2 + adenosine 5'-phosphosulfate | intracellular | 1.8.99.2 | MetaCyc_GCAT_319_MONOMER | -
MNXR62680_i | AH2 + (2E)-3-[(3aS,4S,5R,7aS)-5-hydroxy-7a-methyl-1-oxo-octahydro-1H-inden-4-yl]prop-2-enoyl-CoA <=> 5-hydroxy-3-[(3aS,4S,5R,7aS)-7a-methyl-1,5-dioxo-octahydro-1H-inden-4-yl]propanoyl-CoA + an oxidized electron acceptor | intracellular | 1.3.99.- | - | -
MNXR22342_i | H(+) + NADPH + 3-[(3aS,4S,7aS)-7a-methyl-1,5-dioxo-octahydro-1H-inden-4-yl]propanoyl-CoA <=> 5-hydroxy-3-[(3aS,4S,5R,7aS)-7a-methyl-1,5-dioxo-octahydro-1H-inden-4-yl]propanoyl-CoA + NADP(+) | intracellular | 1.1.1.145 | - | -
MNXR7463_i: Hg:NADP+ oxidoreductase | H(+) + mercury(0) + NADP(+) <=> Hg(2+) + NADPH | intracellular | 1.16.1.1 | MetaCyc_GCAT_801_MONOMER | -
MNXR20754_i | H(+) + phenylmercury acetate <=> Hg(2+) + benzene + acetate | intracellular | 4.99.1.2 | - | -
MNXR15807_i: O3-acetyl-L-serine:thiosulfate 2-amino-2-carboxyethyltransferase (reducing, L-cysteine-forming) | H(+) + thioredoxin + trioxidosulfanidosulfate(1-) + O-acetyl-L-serine zwitterion <=> thioredoxin disulfide + acetate + L-cysteine zwitterion + HSO(3)(-) | intracellular | 2.5.1.47, 2.5.1.49, 4.2.99.8 | TTC1636 or TTC0408 or TTC0792 | -
MNXR1171_i: citrate oxaloacetate-lyase (forming acetate from the pro-S carboxymethyl group of citrate) | citrate <=> acetate + oxaloacetate | intracellular | 4.1.3.6 | TTC0978 | -
MNXR585_i: O-acetyl-L-homoserine:methanethiol 3-amino-3-carboxypropyltransferase | H(+) + acetate + L-methionine zwitterion <=> methanethiol + O-acetyl-L-homoserine zwitterion | intracellular | 2.5.1.49, 4.2.99.10 | MetaCyc_GCAT_418_MONOMER | -
RXN-14007 | 1-methylthio-xylulose 5-phosphate: C6H11O7PS + 2 H(+) <=> 1-deoxy-D-xylulose 5-phosphate(2-) + methanethiol | intracellular | - | - | -
MNXR17318_i: R07464 | 4-methyl-5-(2-phosphonatooxyethyl)thiazole(2-) <=> C15815 + 1-deoxy-D-xylulose 5-phosphate(2-) + L-tyrosine zwitterion | intracellular | - | TTC0317 | -
MNXR17319_i: R07465 | 2-iminoacetate + C15815 + L-tyrosine zwitterion <=> 4-methyl-5-(2-phosphonatooxyethyl)thiazole(2-) | intracellular | - | TTC0317 | -
MNXR24802_i | 2-iminoacetate + 1-deoxy-D-xylulose 5-phosphate(2-) + a thiocarboxy-adenylated-[ThiS-Protein] <=> a ThiS sulfur-carrier protein + 2 H2O + (R,Z)- 2-(2-carboxy-4-methylthiazol-5(2H)-ylidene)ethyl phosphate | intracellular | 2.8.1.10 | MetaCyc_GCAT_326_MONOMER | -
MNXR24017_i | diphosphate(3-) + a carboxy-adenylated-[ThiS sulfur-carrier protein] <=> a ThiS sulfur-carrier protein + ATP | intracellular | 2.7.7.73 | - | -
MNXR62641_i | 2 H(+) + 2-Methyl-4-amino-5-hydroxymethylpyrimidine diphosphate + (R,Z)- 2-(2-carboxy-4-methylthiazol-5(2H)-ylidene)ethyl phosphate <=> diphosphate(3-) + CO(2) + thiamine(1+) monophosphate(2-) | intracellular | 2.5.1.3 | MetaCyc_GCAT_324_MONOMER | -
MNXR48459_i: 3-methyl-2-oxobutanoate:[dihydrolipoyllysine-residue (2-methylpropanoyl)transferase] lipoyllysine 2-oxidoreductase (decarboxylating, acceptor-2-methylpropanoylating) | H(+) + 3-methyl-2-oxobutanoate + Enzyme N6-(lipoyl)lysine <=> CO(2) + [Dihydrolipoyllysine-residue (2-methylpropanoyl)transferase] S-(2-methylpropanoyl)dihydrolipoyllysine | intracellular | 1.2.4.4 | TTC1756 or TTC1757 | -
MNXR48658_i: (S)-3-Methyl-2-oxopentanoate:[dihydrolipoyllysine-residue (2-methylpropanoyl)transferase] lipoyllysine 2-oxidoreductase (decarboxylating, acceptor-2-methylpropanoylating) | H(+) + (S)-3-methyl-2-oxovalerate + Enzyme N6-(lipoyl)lysine <=> CO(2) + [Dihydrolipoyllysine-residue (2-methylpropanoyl)transferase] S-(2-methylbutanoyl)dihydrolipoyllysine | intracellular | 1.2.4.4 | TTC1756 or TTC1757 | -
MNXR48460_i: 4-methyl-2-oxopentanoate:[dihydrolipoyllysine-residue (2-methylpropanoyl)transferase] lipoyllysine 2-oxidoreductase (decarboxylating, acceptor-2-methylpropanoylating) | H(+) + 4-methyl-2-oxopentanoate + Enzyme N6-(lipoyl)lysine <=> CO(2) + [Dihydrolipoyllysine-residue (2-methylpropanoyl)transferase] S-(3-methylbutanoyl)dihydrolipoyllysine | intracellular | 1.2.4.4 | TTC1756 or TTC1757 | -
MNXR595_i: 2-Oxoglutarate dehydrogenase complex | CoA + 2-oxoglutarate + NAD(+) <=> NADH(2-) + CO(2) + succinyl-CoA(5-) | intracellular | 1.2.1.52, 1.2.4.2, 1.8.1.4, 2.3.1.61 | TTC1591 or TTC1592 or TTC1698 or TTC1699 or TTC1700 or TTC1753 | -
MNXR48458_i: 2-oxoglutarate:[dihydrolipoyllysine-residue succinyltransferase]-lipoyllysine 2-oxidoreductase (decarboxylating, acceptor-succinylating) | 2 H(+) + 2-oxoglutarate + Enzyme N6-(lipoyl)lysine <=> CO(2) + [Dihydrolipoyllysine-residue succinyltransferase] S-succinyldihydrolipoyllysine | intracellular | 1.2.4.2 | TTC1591 or TTC1592 or TTC1698 or TTC1699 or TTC1700 or TTC1753 | -
MNXR55811_i: (1R,2S)-1-hydroxybutane-1,2,4-tricarboxylate:NAD+ oxidoreductase (decarboxylating) | H(+) + oxalo-glutarate <=> CO(2) + 2-oxoadipate(2-) | intracellular | 1.1.1.87 | TTC1012 | -
MNXR5662_i: RXN-13158.c | NAD(+) + (2R,3S)-3-isopropylmalate(2-) <=> NADH(2-) + CO(2) + 4-methyl-2-oxopentanoate | intracellular | 1.1.1.85 | TTC0867 or MetaCyc_GCAT_879_MONOMER | -
MNXR61998_i | H(+) + 4-methyl-2-oxopentanoate + an [apo BCAA dehydrogenase E2 protein] N6-lipoyl-L-lysine <=> a [apo BCAA dehydrogenase E2 protein] N6-S-[3-methylbutanoyl]dihydrolipoyl-L-lysine + CO(2) | intracellular | 1.2.4.4 | MetaCyc_GCAT_1794_MONOMER or MetaCyc_GCAT_1795_MONOMER | -
MNXR37790_i | a 3-oxo-petroslinoyl-[acp] + CO(2) + holo-[acyl-carrier protein] <=> a Δ4-hexadecenoyl-[acp] + a malonyl-[acp] | intracellular | - | - | -
MNXR37413_i | a 3-oxo-pimelyl-[acp] methyl ester + CO(2) + holo-[acyl-carrier protein] <=> a glutaryl-[acp] methyl ester + a malonyl-[acp] | intracellular | 2.3.1.41 | MetaCyc_GCAT_45_MONOMER or MetaCyc_GCAT_49_MONOMER | -
MNXR64084_i | a cis-delta15-C34:1-[acp] + a malonyl-[acp] <=> a cis-delta17-3-oxo-C36:1-[acp] + CO(2) + holo-[acyl-carrier protein] | intracellular | 2.3.1.41 | MetaCyc_GCAT_45_MONOMER or MetaCyc_GCAT_49_MONOMER | -
MNXR64086_i | H(+) + a cis-delta17-3-oxo-C36:1-[acp] + NADPH <=> a cis-delta17-3-hydroxyC36:1-[acp] + NADP(+) | intracellular | 1.1.1.100 | MetaCyc_GCAT_404_MONOMER | -
MNXR7181_i: D-Gluconate:NADP+ 5-oxidoreductase | H(+) + NADPH + 5-dehydro-D-gluconate <=> D-gluconate + NADP(+) | intracellular | 1.1.1.69 | MetaCyc_GCAT_239_MONOMER | -
RXN-14050 | 1-pyrroline-3-hydroxy-5-carboxylate + NADP(+) + 2 H2O <=> NADPH + H(+) + 4-hydroxy-L-glutamate: C5H8NO5 | intracellular | - | MetaCyc_GCAT_1228_MONOMER or MetaCyc_GCAT_1229_MONOMER | -
MNXR62989_i | H(+) + NADPH + 3-oxo-docosapentaenoyl-CoA <=> NADP(+) + 3-hydroxy-docosapentaenoyl-CoA | intracellular | 1.1.1.100 | MetaCyc_GCAT_404_MONOMER or MetaCyc_GCAT_47_MONOMER or MetaCyc_GCAT_1901_MONOMER | -
MNXR21506_i | H(+) + a 3-oxo-glutaryl-[acp] methyl ester + NADPH <=> a 3R-hydroxyglutaryl-[acp] methyl ester + NADP(+) | intracellular | 1.1.1.100 | MetaCyc_GCAT_47_MONOMER or MetaCyc_GCAT_1901_MONOMER | -
MNXR19616_i | H(+) + NADPH + a 3-oxoacyl-[acp] <=> NADP(+) + a (3R)-3-hydroxyacyl-[acyl-carrier protein] | intracellular | 1.1.1.100 | MetaCyc_GCAT_404_MONOMER or MetaCyc_GCAT_47_MONOMER or MetaCyc_GCAT_1901_MONOMER | -
MNXR19611_i | H2O + a trans-2-enoyl-[acyl-carrier protein] <=> a (3R)-3-hydroxyacyl-[acyl-carrier protein] | intracellular | 4.2.1.59 | - | -
MNXR23888_i | H(+) + a 3-oxo-petroslinoyl-[acp] + NADPH <=> a (R)-3-hydroxypetroselinoyl-[acp] + NADP(+) | intracellular | 1.1.1.100 | MetaCyc_GCAT_404_MONOMER | -
MNXR64039_i | H(+) + a cis-delta13-3-oxo-C32:1-[acp] + NADPH <=> a cis-delta13-3-hydroxyC32:1-[acp] + NADP(+) | intracellular | 1.1.1.100 | MetaCyc_GCAT_404_MONOMER | -
MNXR64051_i | H(+) + a cis-delta15-3-oxo-C34:1-[acp] + NADPH <=> a cis-delta15-3-hydroxyC34:1-[acp] + NADP(+) | intracellular | 1.1.1.100 | MetaCyc_GCAT_404_MONOMER | -
MNXR64059_i | H(+) + a cis,cis-delta19,37-3-oxo-C56:2-[acp] + NADPH <=> a cis,cis-delta19,37-3-hydroxy-C56:2-[acp] + NADP(+) | intracellular | 1.1.1.100 | MetaCyc_GCAT_404_MONOMER or MetaCyc_GCAT_47_MONOMER or MetaCyc_GCAT_1901_MONOMER | -
MNXR64065_i | H(+) + a cis,cis-delta15,27-3-oxo-C46:2-[acp] + NADPH <=> a cis,cis-delta15,27-3-hydroxyC46:2-[acp] + NADP(+) | intracellular | 1.1.1.100 | MetaCyc_GCAT_404_MONOMER or MetaCyc_GCAT_47_MONOMER or MetaCyc_GCAT_1901_MONOMER | -
MNXR64073_i | H(+) + a cis,cis-delta9,27-3-oxo-C46:2-[acp] + NADPH <=> a cis,cis-delta9,27-3-hydroxyC46:2-[acp] + NADP(+) | intracellular | 1.1.1.100 | MetaCyc_GCAT_404_MONOMER or MetaCyc_GCAT_47_MONOMER or MetaCyc_GCAT_1901_MONOMER | -
MNXR64052_i | H(+) + a cis-delta7-3-oxo-C26:1-[acp] + NADPH <=> a cis-delta7-3-hydroxyC26:1-[acp] + NADP(+) | intracellular | 1.1.1.100 | MetaCyc_GCAT_404_MONOMER | -
MNXR23878_i | H(+) + NADPH + a 3-oxo-myristoyl-[acp] <=> NADP(+) + an (3R)-3-hydroxymyristoyl-[acp] | intracellular | 1.1.1.100 | MetaCyc_GCAT_404_MONOMER | -
MNXR23879_i | H2O + a trans tetradec-2-enoyl-[acp] <=> an (3R)-3-hydroxymyristoyl-[acp] | intracellular | 4.2.1.59 | MetaCyc_GCAT_1484_MONOMER | -
MNXR24130_i | H(+) + a 3-oxo-cis-Δ5-dodecenoyl-[acp] + NADPH <=> a 3R-hydroxy cis Δ5-dodecenoyl-[acp] + NADP(+) | intracellular | 1.1.1.100 | MetaCyc_GCAT_404_MONOMER or MetaCyc_GCAT_47_MONOMER or MetaCyc_GCAT_1901_MONOMER | -
MNXR24131_i | a trans-Δ3-cis-Δ5-dodecenoyl-[acp] + H2O <=> a 3R-hydroxy cis Δ5-dodecenoyl-[acp] | intracellular | 4.2.1.59 | - | -
MNXR64011_i | H(+) + a cis,cis-delta13,31-3-oxo-C50:2-[acp] + NADPH <=> a cis,cis-delta13,31-3-hydroxy C50:2-[acp] + NADP(+) | intracellular | 1.1.1.100 | MetaCyc_GCAT_404_MONOMER or MetaCyc_GCAT_47_MONOMER or MetaCyc_GCAT_1901_MONOMER | -
MNXR24442_i | NADPH + a 3-oxo-behenoyl-[acp] <=> NADP(+) + a (R)-3-hydroxybehenoyl-[acp] | intracellular | 1.1.1.100 | MetaCyc_GCAT_404_MONOMER or MetaCyc_GCAT_47_MONOMER or MetaCyc_GCAT_1901_MONOMER | -
MNXR23868_i | H(+) + NADPH + a 3-oxo-octanoyl-[acp] <=> a (R)-3-hydroxyoctanoyl-[acp] + NADP(+) | intracellular | 1.1.1.100 | MetaCyc_GCAT_404_MONOMER | -
MNXR20007_i | H2O + a trans oct-2-enoyl-[acp] <=> a (R)-3-hydroxyoctanoyl-[acp] | intracellular | 4.2.1.59 | - | -
MNXR64037_i | H(+) + a cis,cis-delta9,21-3-oxo-C40:2-[acp] + NADPH <=> a cis,cis-delta9,21-3-hydroxyC40:2-[acp] + NADP(+) | intracellular | 1.1.1.100 | MetaCyc_GCAT_404_MONOMER or MetaCyc_GCAT_47_MONOMER or MetaCyc_GCAT_1901_MONOMER | -
MNXR23871_i | H(+) + NADPH + a 3-oxo-decanoyl-[acp] <=> NADP(+) + an (R)-3-hydroxydecanoyl-[acp] | intracellular | 1.1.1.100 | MetaCyc_GCAT_404_MONOMER | -
MNXR20342_i | H2O + a trans-Δ2-decenoyl-[acp] <=> an (R)-3-hydroxydecanoyl-[acp] | intracellular | 4.2.1.59 | - | -
MNXR64025_i | H(+) + a cis,cis-delta17,35-3-oxo-C54:2-[acp] + NADPH <=> a cis,cis-delta17,35-3-hydroxyC54:2-[acp] + NADP(+) | intracellular | 1.1.1.100 | MetaCyc_GCAT_404_MONOMER or MetaCyc_GCAT_47_MONOMER or MetaCyc_GCAT_1901_MONOMER | -
MNXR64058_i | H(+) + a cis,cis-delta5,17-3-oxo-C36:2-[acp] + NADPH <=> a cis,cis-delta5,17-3-hydroxyC36:2[acp] + NADP(+) | intracellular | 1.1.1.100 | MetaCyc_GCAT_404_MONOMER or MetaCyc_GCAT_47_MONOMER or MetaCyc_GCAT_1901_MONOMER | -
MNXR23874_i | H(+) + NADPH + a 3-oxo-dodecanoyl-[acp] <=> a (R)-3-hydroxydodecanoyl-[acp] + NADP(+) | intracellular | 1.1.1.100 | MetaCyc_GCAT_404_MONOMER | -
MNXR23875_i | H2O + a trans dodec-2-enoyl-[acp] <=> a (R)-3-hydroxydodecanoyl-[acp] | intracellular | 4.2.1.59 | - | -
MNXR64075_i | H(+) + a cis,cis-delta11,23-3-oxo-C42:2-[acp] + NADPH <=> a cis,cis-delta11,23-3-hydroxyC42:2-[acp] + NADP(+) | intracellular | 1.1.1.100 | MetaCyc_GCAT_404_MONOMER or MetaCyc_GCAT_47_MONOMER or MetaCyc_GCAT_1901_MONOMER | -
MNXR23861_i | H(+) + NADPH + an acetoacetyl-[acp] <=> NADP(+) + a (R)-3-hydroxybutanoyl-[acp] | intracellular | 1.1.1.100 | MetaCyc_GCAT_404_MONOMER or MetaCyc_GCAT_47_MONOMER or MetaCyc_GCAT_1901_MONOMER | -
MNXR20006_i | H2O + a crotonyl-[acp] <=> a (R)-3-hydroxybutanoyl-[acp] | intracellular | 4.2.1.59 | - | -
MNXR62733_i | H(+) + NADPH + 3-oxo-eicosatrienoyl-CoA <=> NADP(+) + 3-hydroxy-eicosatrienoyl-CoA | intracellular | 1.1.1.100 | MetaCyc_GCAT_404_MONOMER or MetaCyc_GCAT_47_MONOMER or MetaCyc_GCAT_1901_MONOMER | -
MNXR23864_i | H(+) + NADPH + a 3-oxo-hexanoyl-[acp] <=> an (R)-3-hydroxyhexanoyl-[acp] + NADP(+) | intracellular | 1.1.1.100 | MetaCyc_GCAT_404_MONOMER | -
MNXR23865_i | H2O + a trans hex-2-enoyl-[acp] <=> an (R)-3-hydroxyhexanoyl-[acp] | intracellular | 4.2.1.59 | - | -
MNXR20969_i | H(+) + a 3-oxo-cis-Δ9-hexadecenoyl-[acp] + NADPH <=> a 3R-hydroxy cis Δ9-hexadecenoyl-[acp] + NADP(+) | intracellular | 1.1.1.100 | MetaCyc_GCAT_404_MONOMER | -
MNXR20970_i | a 3R-hydroxy cis Δ9-hexadecenoyl-[acp] <=> a trans-Δ3-cis-Δ9-hexadecenoyl-[acp] + H2O | intracellular | 4.2.1.59 | - | -
MNXR20971_i | H(+) + a trans-Δ3-cis-Δ9-hexadecenoyl-[acp] + NADPH <=> NADP(+) + a palmitoleoyl-[acp] | intracellular | 1.3.1.10 | - | -
MNXR37888_i | H2O + a palmitoleoyl-[acp] <=> H(+) + holo-[acyl-carrier protein] + palmitoleate | intracellular | 3.1.2.14 | - | -
MNXR37479_i | intracellular S0 + holo-[acyl-carrier protein] <=> a perthiol + intracellular S0 | intracellular | - | - | -
MNXR37480_i | a DsrEFH complex + a perthiol <=> [DsrEFH complex] persulfide + holo-[acyl-carrier protein] | intracellular | - | - | -
MNXR21810_i | a DsrEFH complex + [DsrC] persulfide <=> [DsrEFH complex] persulfide + a DsrC sulfur carrier protein | intracellular | - | - | -
MNXR21790_i | 3 H2O + [DsrC] persulfide <=> HSO(3)(-) + a DsrC sulfur carrier protein | intracellular | 1.8.99.1 | MetaCyc_GCAT_971_MONOMER | -
MNXR21792_i | a DsrC protein with an intramolecular disulfide bond <=> a DsrC sulfur carrier protein | intracellular | - | - | -
MNXR21811_i | 3 H2O + [DsrC] persulfide <=> HSO(3)(-) + a DsrC protein with an intramolecular disulfide bond | intracellular | 1.8.99.1 | MetaCyc_GCAT_971_MONOMER | -
MNXR37478_i | a DsrC protein with an intramolecular disulfide bond + hydrogen sulfide <=> [DsrC] persulfide | intracellular | - | - | -
MNXR37768_i | H(+) + HSO(3)(-) + hydrogen sulfide + organic disulfide <=> trioxidosulfanidosulfate(1-) + 2 holo-[acyl-carrier protein] | intracellular | 2.8.1.3 | MetaCyc_GCAT_159_MONOMER | -
MNXR61130_i: acyl-ACP:sn-glycerol-3-phosphate 1-O-acyltransferase | sn-glycerol 3-phosphate(2-) + acyl-[acyl-carrier protein] <=> 1-acyl-sn-glycerol 3-phosphate + holo-[acyl-carrier protein] | intracellular | 2.3.1.15 | MetaCyc_GCAT_1402_MONOMER | -
MNXR37887_i | H2O + a palmitoyl-[acp] <=> H(+) + palmitate + holo-[acyl-carrier protein] | intracellular | 3.1.2.14 | - | -
MNXR37315_i | a 3-oxo-cis-Δ7-tetradecenoyl-[acp] + CO(2) + holo-[acyl-carrier protein] <=> a cis-Δ5-dodecenoyl-[acp] + a malonyl-[acp] | intracellular | 2.3.1.41 | MetaCyc_GCAT_45_MONOMER or MetaCyc_GCAT_49_MONOMER | -
MNXR24132_i | H(+) + a trans-Δ3-cis-Δ5-dodecenoyl-[acp] + NADPH <=> a cis-Δ5-dodecenoyl-[acp] + NADP(+) | intracellular | 1.3.1.10 | - | -
MNXR62742_i | H(+) + NADPH + a 3-oxo-docosapentaenoyl [acp] <=> NADP(+) + 3R-hydroxy-docosapentaenoyl [acp] | intracellular | 1.1.1.100 | MetaCyc_GCAT_404_MONOMER | -
MNXR64056_i | H(+) + a cis,cis-delta7,25-3-oxo-C44:2-[acp] + NADPH <=> a cis,cis-delta7,25-3-hydroxyC44:2-[acp] + NADP(+) | intracellular | 1.1.1.100 | MetaCyc_GCAT_404_MONOMER or MetaCyc_GCAT_47_MONOMER or MetaCyc_GCAT_1901_MONOMER | -
MNXR64080_i | H(+) + a cis-delta5-3-oxo-C24:1-[acp] + NADPH <=> a cis-delta5-3-hydroxyC24:1-[acp] + NADP(+) | intracellular | 1.1.1.100 | MetaCyc_GCAT_404_MONOMER | -
MNXR23932_i | H(+) + a 3-oxo-stearoyl-[acp] + NADPH <=> a (R)-3-hydroxystearoyl-[acp] + NADP(+) | intracellular | 1.1.1.100 | MetaCyc_GCAT_404_MONOMER | -
MNXR23933_i | a trans-octadec-2-enoyl-[acp] + H2O <=> a (R)-3-hydroxystearoyl-[acp] | intracellular | 4.2.1.59 | - | -
MNXR64017_i | H(+) + a cis,cis-delta15,33-3-oxo-C52:2-[acp] + NADPH <=> a cis,cis-delta15,33-3-hydroxy C52:2-[acp] + NADP(+) | intracellular | 1.1.1.100 | MetaCyc_GCAT_404_MONOMER or MetaCyc_GCAT_47_MONOMER or MetaCyc_GCAT_1901_MONOMER | -
MNXR64024_i | H(+) + a cis,cis-delta5,23-3-oxo-C42:2-[acp] + NADPH <=> a cis,cis-delta5,23-3-hydroxyC42:2-[acp] + NADP(+) | intracellular | 1.1.1.100 | MetaCyc_GCAT_404_MONOMER or MetaCyc_GCAT_47_MONOMER or MetaCyc_GCAT_1901_MONOMER | -
MNXR64091_i | H(+) + a cis,cis-delta19,31-3-oxo-C50:2-[acp] + NADPH <=> a cis,cis-delta19,31-3-hydroxyC50:2-[acp] + NADP(+) | intracellular | 1.1.1.100 | MetaCyc_GCAT_404_MONOMER or MetaCyc_GCAT_47_MONOMER or MetaCyc_GCAT_1901_MONOMER | -
MNXR21510_i | H(+) + a 3-oxo-pimelyl-[acp] methyl ester + NADPH <=> a 3R-hydroxypimelyl-[acp] methyl ester + NADP(+) | intracellular | 1.1.1.100 | MetaCyc_GCAT_404_MONOMER | -
MNXR64040_i | H(+) + a cis,cis-delta7,19-3-oxo-C38:2-[acp] + NADPH <=> a cis,cis-delta7,19-3-hydroxyC38:2-[acp] + NADP(+) | intracellular | 1.1.1.100 | MetaCyc_GCAT_404_MONOMER or MetaCyc_GCAT_47_MONOMER or MetaCyc_GCAT_1901_MONOMER | -
MNXR64074_i | H(+) + a cis,cis-delta21,39-3-oxo-C58:2-[acp] + NADPH <=> a cis,cis-delta21,39-3-hydroxyC58:2-[acp] + NADP(+) | intracellular | 1.1.1.100 | MetaCyc_GCAT_404_MONOMER or MetaCyc_GCAT_47_MONOMER or MetaCyc_GCAT_1901_MONOMER | -
MNXR64085_i | H(+) + a cis,cis-delta11,29-3-oxo-C48:2-[acp] + NADPH <=> a cis,cis-delta11,29-3-hydroxy C48:2-[acp] + NADP(+) | intracellular | 1.1.1.100 | MetaCyc_GCAT_404_MONOMER or MetaCyc_GCAT_47_MONOMER or MetaCyc_GCAT_1901_MONOMER | -
MNXR20965_i | H(+) + a 3-oxo-cis-Δ7-tetradecenoyl-[acp] + NADPH <=> a 3R-hydroxy cis Δ7-tetradecenoyl-[acp] + NADP(+) | intracellular | 1.1.1.100 | MetaCyc_GCAT_404_MONOMER or MetaCyc_GCAT_47_MONOMER or MetaCyc_GCAT_1901_MONOMER | -
MNXR20966_i | a 3R-hydroxy cis Δ7-tetradecenoyl-[acp] <=> a trans-Δ3-cis-Δ7-tetradecenoyl-[acp] + H2O | intracellular | 4.2.1.59 | - | -
MNXR20967_i | H(+) + a trans-Δ3-cis-Δ7-tetradecenoyl-[acp] + NADPH <=> a cis-Δ7-tetradecenoyl-[acp] + NADP(+) | intracellular | 1.3.1.10 | - | -
MNXR37316_i | a 3-oxo-cis-Δ9-hexadecenoyl-[acp] + CO(2) + holo-[acyl-carrier protein] <=> a cis-Δ7-tetradecenoyl-[acp] + a malonyl-[acp] | intracellular | 2.3.1.41 | - | -
MNXR64009_i | a cis-delta17-C36:1-[acp] + a malonyl-[acp] <=> a cis-delta19-3-oxo-C38:1-[acp] + CO(2) + holo-[acyl-carrier protein] | intracellular | 2.3.1.41 | MetaCyc_GCAT_45_MONOMER or MetaCyc_GCAT_49_MONOMER | -
MNXR64012_i | H(+) + a cis-delta19-3-oxo-C38:1-[acp] + NADPH <=> a cis-delta19-3-hydroxyC38:1-[acp] + NADP(+) | intracellular | 1.1.1.100 | MetaCyc_GCAT_404_MONOMER | -
MNXR23892_i | H(+) + a 3-oxo-cis-vaccenoyl-[acp] + NADPH <=> a (R)-3-hydroxy-cis-vaccenoyl-[acp] + NADP(+) | intracellular | 1.1.1.100 | MetaCyc_GCAT_404_MONOMER | -
MNXR23893_i | a (R)-3-hydroxy-cis-vaccenoyl-[acp] <=> a cis-vaccen-2-enoyl-[acp] + H2O | intracellular | 4.2.1.59 | - | -
MNXR23894_i | H(+) + a cis-vaccen-2-enoyl-[acp] + NADPH <=> a cis-vaccenoyl-[acp] + NADP(+) | intracellular | - | - | -
MNXR37890_i | H(+) + cis-vaccenate + holo-[acyl-carrier protein] <=> a cis-vaccenoyl-[acp] + H2O | intracellular | 3.1.2.14 | - | -
MNXR64031_i | H(+) + a cis,cis-delta13,25-3-oxo-C44:2-[acp] + NADPH <=> a cis,cis-delta13,25-3-hydroxyC44:2-[acp] + NADP(+) | intracellular | 1.1.1.100 | MetaCyc_GCAT_404_MONOMER or MetaCyc_GCAT_47_MONOMER or MetaCyc_GCAT_1901_MONOMER | -
MNXR64043_i | H(+) + a cis-delta21-3-oxo-C40:1-[acp] + NADPH <=> a cis-delta21-3-hydroxyC40:1-[acp] + NADP(+) | intracellular | 1.1.1.100 | MetaCyc_GCAT_404_MONOMER | -
MNXR23882_i | H(+) + NADPH + a 3-oxo-palmitoyl-[acp] <=> an (R)-3-hydroxypalmitoyl-[acp] + NADP(+) | intracellular | 1.1.1.100 | MetaCyc_GCAT_404_MONOMER | -
MNXR20008_i | H2O + a trans hexadecenoyl-[acp] <=> an (R)-3-hydroxypalmitoyl-[acp] | intracellular | 4.2.1.59 | - | -
MNXR64021_i | H(+) + a cis-delta11-3-oxo-C30:1-[acp] + NADPH <=> a cis-delta11-3-hydroxyC30:1-[acp] + NADP(+) | intracellular | 1.1.1.100 | MetaCyc_GCAT_404_MONOMER | -